Fatty acid metabolism - Pyrenophora teres
KEGG pathway pte01212
Organism: Pyrenophora teres (Eukaryotes > Fungi > Ascomycetes > Dothideomycetes)
Genes are placed on KEGG's reference pathway by orthology. The organism may not use every step.
Class: Pathway map

## Fatty acid biosynthesis, elongation (module M00083, complete in this genome)
(1) Acetyl-[acyl-carrier protein] + Malonyl-[acyl-carrier protein] => Acetoacetyl-[acp]. Acetyl-[acyl-carrier protein] + Malonyl-[acyl-carrier protein] <=> Acetoacetyl-[acp] + CO2 + Acyl-carrier protein (R04355, EC 2.3.1.179, 2.3.1.86). Catalysed by fatty acid synthase subunit alpha, fungi type: PTT_02059, PTT_10814, PTT_18039; 3-oxoacyl-[acyl-carrier-protein] synthase II: PTT_06903.
(2) Acetoacetyl-[acp] => (3R)-3-Hydroxybutanoyl-[acyl-carrier protein]. (3R)-3-Hydroxybutanoyl-[acyl-carrier protein] + NADP+ <=> Acetoacetyl-[acp] + NADPH + H+ (R04533, EC 1.1.1.100, 2.3.1.86). Catalysed by 3-oxoacyl-[acyl-carrier protein] reductase: PTT_09583, PTT_13442, PTT_16085, PTT_16805; fatty acid synthase subunit alpha, fungi type: PTT_02059, PTT_10814, PTT_18039.
(3) (3R)-3-Hydroxybutanoyl-[acyl-carrier protein] => But-2-enoyl-[acyl-carrier protein]. (3R)-3-Hydroxybutanoyl-[acyl-carrier protein] <=> But-2-enoyl-[acyl-carrier protein] + H2O (R04428, EC 2.3.1.86). Catalysed by fatty acid synthase subunit beta, fungi type: PTT_02058, PTT_10815.
(4) But-2-enoyl-[acyl-carrier protein] => Butyryl-[acp]. Butyryl-[acp] + NADP+ <=> But-2-enoyl-[acyl-carrier protein] + NADPH + H+ (R04430, EC 2.3.1.86, 1.3.1.-). Catalysed by fatty acid synthase subunit beta, fungi type: PTT_02058, PTT_10815; mitochondrial enoyl-[acyl-carrier protein] reductase / trans-2-enoyl-CoA reductase: PTT_19942.
(5) Butyryl-[acp] + Malonyl-[acyl-carrier protein] => 3-Oxohexanoyl-[acp]. Butyryl-[acp] + Malonyl-[acyl-carrier protein] <=> 3-Oxohexanoyl-[acp] + CO2 + Acyl-carrier protein (R04952, EC 2.3.1.179, 2.3.1.86). Catalysed by fatty acid synthase subunit alpha, fungi type: PTT_02059, PTT_10814, PTT_18039; 3-oxoacyl-[acyl-carrier-protein] synthase II: PTT_06903.
(6) 3-Oxohexanoyl-[acp] => (3R)-3-Hydroxyhexanoyl-[acyl-carrier protein]. (3R)-3-Hydroxyhexanoyl-[acyl-carrier protein] + NADP+ <=> 3-Oxohexanoyl-[acp] + NADPH + H+ (R04953, EC 1.1.1.100, 2.3.1.86). Catalysed by 3-oxoacyl-[acyl-carrier protein] reductase: PTT_09583, PTT_13442, PTT_16085, PTT_16805; fatty acid synthase subunit alpha, fungi type: PTT_02059, PTT_10814, PTT_18039.
(7) (3R)-3-Hydroxyhexanoyl-[acyl-carrier protein] => trans-Hex-2-enoyl-[acp]. (3R)-3-Hydroxyhexanoyl-[acyl-carrier protein] <=> trans-Hex-2-enoyl-[acp] + H2O (R04954, EC 2.3.1.86). Catalysed by fatty acid synthase subunit beta, fungi type: PTT_02058, PTT_10815.
(8) trans-Hex-2-enoyl-[acp] => Hexanoyl-[acp]. Hexanoyl-[acp] + NADP+ <=> trans-Hex-2-enoyl-[acp] + NADPH + H+ (R04956, EC 2.3.1.86, 1.3.1.-). Catalysed by fatty acid synthase subunit beta, fungi type: PTT_02058, PTT_10815; mitochondrial enoyl-[acyl-carrier protein] reductase / trans-2-enoyl-CoA reductase: PTT_19942.
(9) Hexanoyl-[acp] + Malonyl-[acyl-carrier protein] => 3-Oxooctanoyl-[acp]. Hexanoyl-[acp] + Malonyl-[acyl-carrier protein] <=> 3-Oxooctanoyl-[acp] + CO2 + Acyl-carrier protein (R04957, EC 2.3.1.179, 2.3.1.86). Catalysed by fatty acid synthase subunit alpha, fungi type: PTT_02059, PTT_10814, PTT_18039; 3-oxoacyl-[acyl-carrier-protein] synthase II: PTT_06903.
(10) 3-Oxooctanoyl-[acp] => (3R)-3-Hydroxyoctanoyl-[acyl-carrier protein]. (3R)-3-Hydroxyoctanoyl-[acyl-carrier protein] + NADP+ <=> 3-Oxooctanoyl-[acp] + NADPH + H+ (R04536, EC 1.1.1.100, 2.3.1.86). Catalysed by 3-oxoacyl-[acyl-carrier protein] reductase: PTT_09583, PTT_13442, PTT_16085, PTT_16805; fatty acid synthase subunit alpha, fungi type: PTT_02059, PTT_10814, PTT_18039.
(11) (3R)-3-Hydroxyoctanoyl-[acyl-carrier protein] => trans-Oct-2-enoyl-[acp]. (3R)-3-Hydroxyoctanoyl-[acyl-carrier protein] <=> trans-Oct-2-enoyl-[acp] + H2O (R04537, EC 2.3.1.86). Catalysed by fatty acid synthase subunit beta, fungi type: PTT_02058, PTT_10815.
(12) trans-Oct-2-enoyl-[acp] => Octanoyl-[acp]. Octanoyl-[acp] + NADP+ <=> trans-Oct-2-enoyl-[acp] + NADPH + H+ (R04959, EC 2.3.1.86, 1.3.1.-). Catalysed by fatty acid synthase subunit beta, fungi type: PTT_02058, PTT_10815; mitochondrial enoyl-[acyl-carrier protein] reductase / trans-2-enoyl-CoA reductase: PTT_19942.
(13) Octanoyl-[acp] + Malonyl-[acyl-carrier protein] => 3-Oxodecanoyl-[acp]. Octanoyl-[acp] + Malonyl-[acyl-carrier protein] <=> 3-Oxodecanoyl-[acp] + CO2 + Acyl-carrier protein (R04960, EC 2.3.1.179, 2.3.1.86). Catalysed by fatty acid synthase subunit alpha, fungi type: PTT_02059, PTT_10814, PTT_18039; 3-oxoacyl-[acyl-carrier-protein] synthase II: PTT_06903.
(14) 3-Oxodecanoyl-[acp] => (3R)-3-Hydroxydecanoyl-[acyl-carrier protein]. (3R)-3-Hydroxydecanoyl-[acyl-carrier protein] + NADP+ <=> 3-Oxodecanoyl-[acp] + NADPH (R04534, EC 1.1.1.100, 2.3.1.86). Catalysed by 3-oxoacyl-[acyl-carrier protein] reductase: PTT_09583, PTT_13442, PTT_16085, PTT_16805; fatty acid synthase subunit alpha, fungi type: PTT_02059, PTT_10814, PTT_18039.
(15) (3R)-3-Hydroxydecanoyl-[acyl-carrier protein] => trans-Dec-2-enoyl-[acp]. (3R)-3-Hydroxydecanoyl-[acyl-carrier protein] <=> trans-Dec-2-enoyl-[acp] + H2O (R04535, EC 2.3.1.86). Catalysed by fatty acid synthase subunit beta, fungi type: PTT_02058, PTT_10815.
(16) trans-Dec-2-enoyl-[acp] => Decanoyl-[acp]. Decanoyl-[acp] + NADP+ <=> trans-Dec-2-enoyl-[acp] + NADPH + H+ (R04962, EC 2.3.1.86, 1.3.1.-). Catalysed by fatty acid synthase subunit beta, fungi type: PTT_02058, PTT_10815; mitochondrial enoyl-[acyl-carrier protein] reductase / trans-2-enoyl-CoA reductase: PTT_19942.
(17) Decanoyl-[acp] + Malonyl-[acyl-carrier protein] => 3-Oxododecanoyl-[acp]. Decanoyl-[acp] + Malonyl-[acyl-carrier protein] <=> 3-Oxododecanoyl-[acp] + CO2 + Acyl-carrier protein (R04963, EC 2.3.1.179, 2.3.1.86). Catalysed by fatty acid synthase subunit alpha, fungi type: PTT_02059, PTT_10814, PTT_18039; 3-oxoacyl-[acyl-carrier-protein] synthase II: PTT_06903.
(18) 3-Oxododecanoyl-[acp] => (3R)-3-Hydroxydodecanoyl-[acyl-carrier protein]. (3R)-3-Hydroxydodecanoyl-[acyl-carrier protein] + NADP+ <=> 3-Oxododecanoyl-[acp] + NADPH + H+ (R04964, EC 1.1.1.100, 2.3.1.86). Catalysed by 3-oxoacyl-[acyl-carrier protein] reductase: PTT_09583, PTT_13442, PTT_16085, PTT_16805; fatty acid synthase subunit alpha, fungi type: PTT_02059, PTT_10814, PTT_18039.
(19) (3R)-3-Hydroxydodecanoyl-[acyl-carrier protein] => trans-Dodec-2-enoyl-[acp]. (3R)-3-Hydroxydodecanoyl-[acyl-carrier protein] <=> trans-Dodec-2-enoyl-[acp] + H2O (R04965, EC 2.3.1.86). Catalysed by fatty acid synthase subunit beta, fungi type: PTT_02058, PTT_10815.
(20) trans-Dodec-2-enoyl-[acp] => Dodecanoyl-[acyl-carrier protein]. Dodecanoyl-[acyl-carrier protein] + NADP+ <=> trans-Dodec-2-enoyl-[acp] + NADPH + H+ (R04725, EC 2.3.1.86, 1.3.1.-). Catalysed by fatty acid synthase subunit beta, fungi type: PTT_02058, PTT_10815; mitochondrial enoyl-[acyl-carrier protein] reductase / trans-2-enoyl-CoA reductase: PTT_19942.
(21) Dodecanoyl-[acyl-carrier protein] + Malonyl-[acyl-carrier protein] => 3-Oxotetradecanoyl-[acp]. Dodecanoyl-[acyl-carrier protein] + Malonyl-[acyl-carrier protein] <=> 3-Oxotetradecanoyl-[acp] + CO2 + Acyl-carrier protein (R04726, EC 2.3.1.179, 2.3.1.86). Catalysed by fatty acid synthase subunit alpha, fungi type: PTT_02059, PTT_10814, PTT_18039; 3-oxoacyl-[acyl-carrier-protein] synthase II: PTT_06903.
(22) 3-Oxotetradecanoyl-[acp] => (3R)-3-Hydroxytetradecanoyl-[acyl-carrier protein]. (3R)-3-Hydroxytetradecanoyl-[acyl-carrier protein] + NADP+ <=> 3-Oxotetradecanoyl-[acp] + NADPH + H+ (R04566, EC 1.1.1.100, 2.3.1.86). Catalysed by 3-oxoacyl-[acyl-carrier protein] reductase: PTT_09583, PTT_13442, PTT_16085, PTT_16805; fatty acid synthase subunit alpha, fungi type: PTT_02059, PTT_10814, PTT_18039.
(23) (3R)-3-Hydroxytetradecanoyl-[acyl-carrier protein] => trans-Tetradec-2-enoyl-[acp]. (3R)-3-Hydroxytetradecanoyl-[acyl-carrier protein] <=> trans-Tetradec-2-enoyl-[acp] + H2O (R04568, EC 2.3.1.86). Catalysed by fatty acid synthase subunit beta, fungi type: PTT_02058, PTT_10815.
(24) trans-Tetradec-2-enoyl-[acp] => Tetradecanoyl-[acp]. Tetradecanoyl-[acp] + NADP+ <=> trans-Tetradec-2-enoyl-[acp] + NADPH + H+ (R04967, EC 2.3.1.86, 1.3.1.-). Catalysed by fatty acid synthase subunit beta, fungi type: PTT_02058, PTT_10815; mitochondrial enoyl-[acyl-carrier protein] reductase / trans-2-enoyl-CoA reductase: PTT_19942.
(25) Tetradecanoyl-[acp] + Malonyl-[acyl-carrier protein] => 3-Oxohexadecanoyl-[acp]. Tetradecanoyl-[acp] + Malonyl-[acyl-carrier protein] <=> 3-Oxohexadecanoyl-[acp] + CO2 + Acyl-carrier protein (R04968, EC 2.3.1.179, 2.3.1.86). Catalysed by fatty acid synthase subunit alpha, fungi type: PTT_02059, PTT_10814, PTT_18039; 3-oxoacyl-[acyl-carrier-protein] synthase II: PTT_06903.
(26) 3-Oxohexadecanoyl-[acp] => (3R)-3-Hydroxypalmitoyl-[acyl-carrier protein]. (3R)-3-Hydroxypalmitoyl-[acyl-carrier protein] + NADP+ <=> 3-Oxohexadecanoyl-[acp] + NADPH + H+ (R04543, EC 1.1.1.100, 2.3.1.86). Catalysed by 3-oxoacyl-[acyl-carrier protein] reductase: PTT_09583, PTT_13442, PTT_16085, PTT_16805; fatty acid synthase subunit alpha, fungi type: PTT_02059, PTT_10814, PTT_18039.
(27) (3R)-3-Hydroxypalmitoyl-[acyl-carrier protein] => trans-Hexadec-2-enoyl-[acp]. (3R)-3-Hydroxypalmitoyl-[acyl-carrier protein] <=> trans-Hexadec-2-enoyl-[acp] + H2O (R04544, EC 2.3.1.86). Catalysed by fatty acid synthase subunit beta, fungi type: PTT_02058, PTT_10815.
(28) trans-Hexadec-2-enoyl-[acp] => Hexadecanoyl-[acp]. Hexadecanoyl-[acp] + NADP+ <=> trans-Hexadec-2-enoyl-[acp] + NADPH + H+ (R04970, EC 2.3.1.86, 1.3.1.-). Catalysed by fatty acid synthase subunit beta, fungi type: PTT_02058, PTT_10815; mitochondrial enoyl-[acyl-carrier protein] reductase / trans-2-enoyl-CoA reductase: PTT_19942.

## Fatty acid biosynthesis, initiation (module M00082, complete in this genome)
(1) Acetyl-CoA => Malonyl-CoA. ATP + Acetyl-CoA + HCO3- <=> ADP + Orthophosphate + Malonyl-CoA (R00742, EC 6.4.1.2). Catalysed by acetyl-CoA carboxylase / biotin carboxylase 1: PTT_13990.
(2) Malonyl-CoA => Malonyl-[acyl-carrier protein]. Malonyl-CoA + Acyl-carrier protein <=> CoA + Malonyl-[acyl-carrier protein] (R01626, EC 2.3.1.39, 2.3.1.86). Catalysed by [acyl-carrier-protein] S-malonyltransferase: PTT_11084; fatty acid synthase subunit beta, fungi type: PTT_02058, PTT_10815.
(3) From the substrate of step 1: Acetyl-CoA => Acetyl-[acyl-carrier protein]. Acetyl-CoA + Acyl-carrier protein <=> CoA + Acetyl-[acyl-carrier protein] (R01624, EC 2.3.1.86). Catalysed by fatty acid synthase subunit beta, fungi type: PTT_02058, PTT_10815.
(4) Acetyl-[acyl-carrier protein] + Malonyl-[acyl-carrier protein] => Acetoacetyl-[acp]. Reaction R04355 (PTT_02059, PTT_10814, PTT_18039, PTT_06903), as in step 1 of module M00083.

## beta-Oxidation (module M00087, partly present)
(1) Palmitoyl-CoA => trans-Hexadec-2-enoyl-CoA. Palmitoyl-CoA + FAD <=> trans-Hexadec-2-enoyl-CoA + FADH2 (R01279, EC 1.3.3.6, 1.3.8.7). Catalysed by acyl-CoA oxidase: PTT_03254, PTT_10761; acyl-CoA dehydrogenase: PTT_13756, PTT_15669, PTT_16712.
(2) trans-Hexadec-2-enoyl-CoA <=> (S)-3-Hydroxyhexadecanoyl-CoA. (S)-3-Hydroxyhexadecanoyl-CoA <=> trans-Hexadec-2-enoyl-CoA + H2O (R04738, EC 4.2.1.17). Catalysed by enoyl-CoA hydratase: PTT_07039, PTT_08706.
(3) (S)-3-Hydroxyhexadecanoyl-CoA <=> 3-Oxopalmitoyl-CoA. Reaction R04737. No gene is listed for this step.
(4) 3-Oxopalmitoyl-CoA <=> Tetradecanoyl-CoA + Acetyl-CoA. Tetradecanoyl-CoA + Acetyl-CoA <=> CoA + 3-Oxopalmitoyl-CoA (R03991, EC 2.3.1.16). Catalysed by acetyl-CoA acyltransferase 1: PTT_12038, PTT_17325, PTT_19080, PTT_19427.
(5) Tetradecanoyl-CoA => trans-Tetradec-2-enoyl-CoA. Tetradecanoyl-CoA + FAD <=> trans-Tetradec-2-enoyl-CoA + FADH2 (R03990, EC 1.3.3.6, 1.3.8.7). Catalysed by acyl-CoA oxidase: PTT_03254, PTT_10761; acyl-CoA dehydrogenase: PTT_13756, PTT_15669, PTT_16712.
(6) trans-Tetradec-2-enoyl-CoA <=> (S)-3-Hydroxytetradecanoyl-CoA. (S)-3-Hydroxytetradecanoyl-CoA <=> trans-Tetradec-2-enoyl-CoA + H2O (R04740, EC 4.2.1.17). Catalysed by enoyl-CoA hydratase: PTT_07039, PTT_08706.
(7) (S)-3-Hydroxytetradecanoyl-CoA <=> 3-Oxotetradecanoyl-CoA. Reaction R04739. No gene is listed for this step.
(8) 3-Oxotetradecanoyl-CoA <=> Lauroyl-CoA + Acetyl-CoA. Lauroyl-CoA + Acetyl-CoA <=> CoA + 3-Oxotetradecanoyl-CoA (R03858, EC 2.3.1.16). Catalysed by acetyl-CoA acyltransferase 1: PTT_12038, PTT_17325, PTT_19080, PTT_19427.
(9) Lauroyl-CoA => 2-trans-Dodecenoyl-CoA. Lauroyl-CoA + FAD <=> 2-trans-Dodecenoyl-CoA + FADH2 (R03857, EC 1.3.3.6, 1.3.8.7). Catalysed by acyl-CoA oxidase: PTT_03254, PTT_10761; acyl-CoA dehydrogenase: PTT_13756, PTT_15669, PTT_16712.
(10) 2-trans-Dodecenoyl-CoA <=> (S)-3-Hydroxydodecanoyl-CoA. (S)-3-Hydroxydodecanoyl-CoA <=> 2-trans-Dodecenoyl-CoA + H2O (R04170, EC 4.2.1.17). Catalysed by enoyl-CoA hydratase: PTT_07039, PTT_08706.
(11) (S)-3-Hydroxydodecanoyl-CoA <=> 3-Oxododecanoyl-CoA. Reaction R04741. No gene is listed for this step.
(12) 3-Oxododecanoyl-CoA <=> Decanoyl-CoA + Acetyl-CoA. Decanoyl-CoA + Acetyl-CoA <=> CoA + 3-Oxododecanoyl-CoA (R04742, EC 2.3.1.16). Catalysed by acetyl-CoA acyltransferase 1: PTT_12038, PTT_17325, PTT_19080, PTT_19427.
(13) Decanoyl-CoA => trans-Dec-2-enoyl-CoA. Decanoyl-CoA + FAD <=> trans-Dec-2-enoyl-CoA + FADH2 (R04754, EC 1.3.3.6, 1.3.8.7). Catalysed by acyl-CoA oxidase: PTT_03254, PTT_10761; acyl-CoA dehydrogenase: PTT_13756, PTT_15669, PTT_16712.
(14) trans-Dec-2-enoyl-CoA <=> (S)-Hydroxydecanoyl-CoA. (S)-Hydroxydecanoyl-CoA <=> trans-Dec-2-enoyl-CoA + H2O (R04744, EC 4.2.1.17). Catalysed by enoyl-CoA hydratase: PTT_07039, PTT_08706.
(15) (S)-Hydroxydecanoyl-CoA <=> 3-Oxodecanoyl-CoA. Reaction R04743. No gene is listed for this step.
(16) 3-Oxodecanoyl-CoA <=> Octanoyl-CoA + Acetyl-CoA. Octanoyl-CoA + Acetyl-CoA <=> CoA + 3-Oxodecanoyl-CoA (R03778, EC 2.3.1.16). Catalysed by acetyl-CoA acyltransferase 1: PTT_12038, PTT_17325, PTT_19080, PTT_19427.
(17) Octanoyl-CoA => trans-Oct-2-enoyl-CoA. Octanoyl-CoA + FAD <=> trans-Oct-2-enoyl-CoA + FADH2 (R03777, EC 1.3.3.6, 1.3.8.7). Catalysed by acyl-CoA oxidase: PTT_03254, PTT_10761; acyl-CoA dehydrogenase: PTT_13756, PTT_15669, PTT_16712.
(18) trans-Oct-2-enoyl-CoA <=> (S)-3-Hydroxyoctanoyl-CoA. (S)-3-Hydroxyoctanoyl-CoA <=> trans-Oct-2-enoyl-CoA + H2O (R04746, EC 4.2.1.17). Catalysed by enoyl-CoA hydratase: PTT_07039, PTT_08706.
(19) (S)-3-Hydroxyoctanoyl-CoA <=> 3-Oxooctanoyl-CoA. Reaction R04745. No gene is listed for this step.
(20) 3-Oxooctanoyl-CoA <=> Hexanoyl-CoA + Acetyl-CoA. Hexanoyl-CoA + Acetyl-CoA <=> CoA + 3-Oxooctanoyl-CoA (R04747, EC 2.3.1.16). Catalysed by acetyl-CoA acyltransferase 1: PTT_12038, PTT_17325, PTT_19080, PTT_19427.
(21) Hexanoyl-CoA => trans-Hex-2-enoyl-CoA. Hexanoyl-CoA + FAD <=> trans-Hex-2-enoyl-CoA + FADH2 (R04751, EC 1.3.3.6, 1.3.8.5, 1.3.8.7). Catalysed by acyl-CoA oxidase: PTT_03254, PTT_10761; acyl-CoA dehydrogenase: PTT_13756, PTT_15669, PTT_16712; short-chain 2-methylacyl-CoA dehydrogenase: PTT_00758.
(22) trans-Hex-2-enoyl-CoA <=> (S)-Hydroxyhexanoyl-CoA. (S)-Hydroxyhexanoyl-CoA <=> trans-Hex-2-enoyl-CoA + H2O (R04749, EC 4.2.1.17). Catalysed by enoyl-CoA hydratase: PTT_07039, PTT_08706.
(23) (S)-Hydroxyhexanoyl-CoA <=> 3-Oxohexanoyl-CoA. Reaction R04748. No gene is listed for this step.
(24) 3-Oxohexanoyl-CoA <=> Butanoyl-CoA + Acetyl-CoA. Acetyl-CoA + Butanoyl-CoA <=> CoA + 3-Oxohexanoyl-CoA (R01177, EC 2.3.1.16, 2.3.1.9). Catalysed by acetyl-CoA C-acetyltransferase: PTT_11734, PTT_13196; acetyl-CoA acyltransferase 1: PTT_12038, PTT_17325, PTT_19080, PTT_19427.
(25) Butanoyl-CoA <=> Crotonoyl-CoA. Butanoyl-CoA + FAD <=> FADH2 + Crotonoyl-CoA (R01175, EC 1.3.3.6, 1.3.8.7). Catalysed by acyl-CoA oxidase: PTT_03254, PTT_10761; acyl-CoA dehydrogenase: PTT_13756, PTT_15669, PTT_16712; short-chain 2-methylacyl-CoA dehydrogenase: PTT_00758.
(26) Crotonoyl-CoA <=> (S)-3-Hydroxybutanoyl-CoA. (S)-3-Hydroxybutanoyl-CoA <=> Crotonoyl-CoA + H2O (R03026, EC 4.2.1.17). Catalysed by enoyl-CoA hydratase: PTT_07039, PTT_08706.
(27) (S)-3-Hydroxybutanoyl-CoA <=> Acetoacetyl-CoA. Reaction R01975. No gene is listed for this step.
(28) Acetoacetyl-CoA <=> Acetyl-CoA. 2 Acetyl-CoA <=> CoA + Acetoacetyl-CoA (R00238, EC 2.3.1.16, 2.3.1.9). Catalysed by acetyl-CoA C-acetyltransferase: PTT_11734, PTT_13196; acetyl-CoA acyltransferase 1: PTT_12038, PTT_17325, PTT_19080, PTT_19427.

## beta-Oxidation, peroxisome, VLCFA (module M00861, partly present)
(1) (6Z,9Z,12Z,15Z,18Z,21Z)-Tetracosahexaenoyl-CoA => (2E,6Z,9Z,12Z,15Z,18Z,21Z)-Tetracosaheptaenoyl-CoA. (6Z,9Z,12Z,15Z,18Z,21Z)-Tetracosahexaenoyl-CoA + Oxygen <=> (2E,6Z,9Z,12Z,15Z,18Z,21Z)-Tetracosaheptaenoyl-CoA + Hydrogen peroxide (R07934, EC 1.3.3.6). Catalysed by acyl-CoA oxidase: PTT_03254, PTT_10761.
(2) (2E,6Z,9Z,12Z,15Z,18Z,21Z)-Tetracosaheptaenoyl-CoA => (3R,6Z,9Z,12Z,15Z,18Z,21Z)-3-Hydroxytetracosahexaenoyl-CoA. Reaction R07935. No gene is listed for this step.
(3) (3R,6Z,9Z,12Z,15Z,18Z,21Z)-3-Hydroxytetracosahexaenoyl-CoA => (6Z,9Z,12Z,15Z,18Z,21Z)-3-Oxotetracosahexaenoyl-CoA. Reaction R07936. No gene is listed for this step.
(4) (6Z,9Z,12Z,15Z,18Z,21Z)-3-Oxotetracosahexaenoyl-CoA => (4Z,7Z,10Z,13Z,16Z,19Z)-Docosahexaenoyl-CoA. (4Z,7Z,10Z,13Z,16Z,19Z)-Docosahexaenoyl-CoA + Acetyl-CoA <=> CoA + (6Z,9Z,12Z,15Z,18Z,21Z)-3-Oxotetracosahexaenoyl-CoA (R07937, EC 2.3.1.16, 2.3.1.176). Catalysed by acetyl-CoA acyltransferase 1: PTT_12038, PTT_17325, PTT_19080, PTT_19427; sterol carrier protein 2: PTT_11137.
(5) New starting compound: (6Z,9Z,12Z,15Z,18Z)-Tetracosapentaenoyl-CoA => (2E,6Z,9Z,12Z,15Z,18Z)-Tetracosahexaenoyl-CoA. (6Z,9Z,12Z,15Z,18Z)-Tetracosapentaenoyl-CoA + Oxygen <=> (2E,6Z,9Z,12Z,15Z,18Z)-Tetracosahexaenoyl-CoA + Hydrogen peroxide (R07950, EC 1.3.3.6). Catalysed by acyl-CoA oxidase: PTT_03254, PTT_10761.
(6) (2E,6Z,9Z,12Z,15Z,18Z)-Tetracosahexaenoyl-CoA => (3R,6Z,9Z,12Z,15Z,18Z)-3-Hydroxytetracosapentaenoyl-CoA. Reaction R07951. No gene is listed for this step.
(7) (3R,6Z,9Z,12Z,15Z,18Z)-3-Hydroxytetracosapentaenoyl-CoA => (6Z,9Z,12Z,15Z,18Z)-3-Oxotetracosapentaenoyl-CoA. Reaction R07952. No gene is listed for this step.
(8) (6Z,9Z,12Z,15Z,18Z)-3-Oxotetracosapentaenoyl-CoA => (4Z,7Z,10Z,13Z,16Z)-Docosapentaenoyl-CoA. (4Z,7Z,10Z,13Z,16Z)-Docosapentaenoyl-CoA + Acetyl-CoA <=> CoA + (6Z,9Z,12Z,15Z,18Z)-3-Oxotetracosapentaenoyl-CoA (R07953, EC 2.3.1.16, 2.3.1.176). Catalysed by acetyl-CoA acyltransferase 1: PTT_12038, PTT_17325, PTT_19080, PTT_19427; sterol carrier protein 2: PTT_11137.

## Further reactions
- trans-Hex-2-enoyl-CoA => Hexanoyl-CoA. trans-Hex-2-enoyl-CoA + NADPH + H+ <=> Hexanoyl-CoA + NADP+ (R06985, EC 1.3.1.38). Catalysed by mitochondrial enoyl-[acyl-carrier protein] reductase / trans-2-enoyl-CoA reductase: PTT_19942.
- trans-Oct-2-enoyl-CoA => Octanoyl-CoA. Octanoyl-CoA + NADP+ <=> trans-Oct-2-enoyl-CoA + NADPH + H+ (R03776, EC 1.3.1.38). Catalysed by mitochondrial enoyl-[acyl-carrier protein] reductase / trans-2-enoyl-CoA reductase: PTT_19942.
- trans-Dec-2-enoyl-CoA => Decanoyl-CoA. Decanoyl-CoA + NADP+ <=> trans-Dec-2-enoyl-CoA + NADPH + H+ (R04753, EC 1.3.1.38). Catalysed by mitochondrial enoyl-[acyl-carrier protein] reductase / trans-2-enoyl-CoA reductase: PTT_19942.
- 2-trans-Dodecenoyl-CoA => Lauroyl-CoA. Lauroyl-CoA + NADP+ <=> 2-trans-Dodecenoyl-CoA + NADPH + H+ (R03856, EC 1.3.1.38). Catalysed by mitochondrial enoyl-[acyl-carrier protein] reductase / trans-2-enoyl-CoA reductase: PTT_19942.
- trans-Tetradec-2-enoyl-CoA => Tetradecanoyl-CoA. Tetradecanoyl-CoA + NADP+ <=> trans-Tetradec-2-enoyl-CoA + NADPH + H+ (R03989, EC 1.3.1.38). Catalysed by mitochondrial enoyl-[acyl-carrier protein] reductase / trans-2-enoyl-CoA reductase: PTT_19942.
- trans-Hexadec-2-enoyl-CoA => Palmitoyl-CoA. Palmitoyl-CoA + NADP+ <=> trans-Hexadec-2-enoyl-CoA + NADPH + H+ (R01278, EC 1.3.1.38). Catalysed by mitochondrial enoyl-[acyl-carrier protein] reductase / trans-2-enoyl-CoA reductase: PTT_19942.
- Hexadecanoic acid => Palmitoyl-CoA. ATP + Hexadecanoic acid + CoA <=> AMP + Palmitoyl-CoA + Diphosphate (R01280, EC 6.2.1.3). Catalysed by long-chain-fatty-acid---CoA ligase: PTT_14291, PTT_19848.
- Hexadecanoyl-[acp] => 3-Oxostearoyl-[acp]. Hexadecanoyl-[acp] + Malonyl-[acyl-carrier protein] <=> 3-Oxostearoyl-[acp] + Acyl-carrier protein + CO2 (R07762, EC 2.3.1.179, 2.3.1.199). Catalysed by 3-oxoacyl-[acyl-carrier-protein] synthase II: PTT_06903; fatty acid elongase 3: PTT_07837.
- 3-Oxostearoyl-[acp] => (3R)-3-Hydroxyoctadecanoyl-[acyl-carrier protein]. 3-Oxostearoyl-[acp] + NADPH + H+ <=> (3R)-3-Hydroxyoctadecanoyl-[acyl-carrier protein] + NADP+ (R07763, EC 1.1.1.100). Catalysed by 3-oxoacyl-[acyl-carrier protein] reductase: PTT_09583, PTT_13442, PTT_16085, PTT_16805.
- Hexadecanoyl-[acp] => Palmitoyl-CoA. Hexadecanoyl-[acp] + CoA <=> Palmitoyl-CoA + Acyl-carrier protein (R10700, EC 2.3.1.86). Catalysed by fatty acid synthase subunit beta, fungi type: PTT_02058, PTT_10815.
- Palmitoyl-CoA => Hexadecanoic acid. Palmitoyl-CoA + H2O <=> CoA + Hexadecanoic acid (R01274, EC 3.1.2.22). Catalysed by palmitoyl-protein thioesterase: PTT_08509.
- Palmitoyl-CoA => 3-Oxostearoyl-CoA. Malonyl-CoA + Palmitoyl-CoA <=> 3-Oxostearoyl-CoA + CoA + CO2 (R07758, EC 2.3.1.199). Catalysed by fatty acid elongase 3: PTT_07837.
- 3-Oxostearoyl-CoA => 3-Hydroxyoctadecanoyl-CoA. 3-Oxostearoyl-CoA + NADPH + H+ <=> 3-Hydroxyoctadecanoyl-CoA + NADP+ (R07759, EC 1.1.1.330). Catalysed by 17beta-estradiol 17-dehydrogenase / very-long-chain 3-oxoacyl-CoA reductase: PTT_14300.
- 3-Hydroxyoctadecanoyl-CoA => (2E)-Octadecenoyl-CoA. 3-Hydroxyoctadecanoyl-CoA <=> (2E)-Octadecenoyl-CoA + H2O (R07760, EC 4.2.1.134). Catalysed by very-long-chain (3R)-3-hydroxyacyl-CoA dehydratase: PTT_07276, PTT_15392.
- (2E)-Octadecenoyl-CoA => Stearoyl-CoA. (2E)-Octadecenoyl-CoA + NADPH + H+ <=> Stearoyl-CoA + NADP+ (R07761, EC 1.3.1.93). Catalysed by very-long-chain enoyl-CoA reductase: PTT_16464.
- Links Stearoyl-CoA and Oleoyl-CoA. Stearoyl-CoA + 2 Ferrocytochrome b5 + Oxygen + 2 H+ <=> Oleoyl-CoA + 2 Ferricytochrome b5 + 2 H2O (R02222, EC 1.14.19.1). Catalysed by stearoyl-CoA desaturase (Delta-9 desaturase): PTT_14294.
- Links Oleoyl-CoA and Linoleoyl-CoA. Oleoyl-CoA + 2 Ferrocytochrome b5 + Oxygen + 2 H+ <=> Linoleoyl-CoA + 2 Ferricytochrome b5 + 2 H2O (R11043, EC 1.14.19.6). Catalysed by omega-6 fatty acid desaturase / acyl-lipid omega-6 desaturase (Delta-12 desaturase): PTT_13901.
- Malonate => Malonyl-CoA. ATP + Malonate + CoA <=> AMP + Diphosphate + Malonyl-CoA (R12300, EC 6.2.1.76, 6.2.1.-). Catalysed by malonyl-CoA/methylmalonyl-CoA synthetase: PTT_18085.

## Modules complete in this genome
- beta-Oxidation, acyl-CoA synthesis (M00086)
- Fatty acid elongation in endoplasmic reticulum (M00415)
- Fatty acid biosynthesis, initiation (M00082)
- Fatty acid biosynthesis, elongation (M00083)
